4-ethylphenol degradation (anaerobic) in an organism or community that the file does not name
Subsystem of TRUNC_100 (petemeng/metagenomics-best-practices), a genome-scale metabolic model of an organism or community that the file does not name. It holds 20 reactions and 2 genes.

1. Succinyl-CoA:acetyl-CoA C-acyltransferase, EC 2.3.1.16, 2.3.1.9
   CoA + 3-Oxoadipyl-CoA => Acetyl-CoA + Succinyl-CoA  (cytosol)
   Genes: TRUNC_100__k141_18579_16 or TRUNC_100__k141_56029_11
   KEGG R00829; MetaNetX MNXR94967

2. acetyl-CoA:propanoyl-CoA 2-C-acetyltransferase, EC 2.3.1.16, 2.3.1.9
   Acetyl-CoA + Propionyl-CoA <=> CoA + 2-Methylacetoacetyl-CoA  (cytosol)
   Genes: TRUNC_100__k141_18579_16 or TRUNC_100__k141_56029_11
   KEGG R00927; MetaNetX MNXR95195

3. butanoyl-CoA:acetyl-CoA C-butanoyltransferase, EC 2.3.1.16, 2.3.1.9
   Acetyl-CoA + Butyryl-CoA <=> CoA + 3-Oxohexanoyl-CoA  (cytosol)
   Genes: TRUNC_100__k141_18579_16 or TRUNC_100__k141_56029_11
   KEGG R01177; MetaNetX MNXR95196

4. Octanoyl-CoA:acetyl-CoA C-acyltransferase, EC 2.3.1.16, 2.3.1.9
   Acetyl-CoA + Octanoyl-CoA <=> CoA + 3-Oxodecanoyl-CoA  (cytosol)
   Genes: TRUNC_100__k141_18579_16 or TRUNC_100__k141_56029_11
   KEGG R03778; MetaNetX MNXR95198

5. myristoyl-CoA:acetylCoA C-myristoyltransferase, EC 2.3.1.16, 2.3.1.9
   Acetyl-CoA + Myristoyl-CoA <=> CoA + 3-Oxopalmitoyl-CoA  (cytosol)
   Genes: TRUNC_100__k141_18579_16 or TRUNC_100__k141_56029_11
   KEGG R03991; MetaNetX MNXR95203

6. Decanoyl-CoA:acetyl-CoA C-acyltransferase, EC 2.3.1.16, 2.3.1.9
   Acetyl-CoA + Decanoyl-CoA <=> CoA + 3-Oxododecanoyl-CoA  (cytosol)
   Genes: TRUNC_100__k141_18579_16 or TRUNC_100__k141_56029_11
   KEGG R04742; MetaNetX MNXR95200

7. Hexanoyl-CoA:acetyl-CoA C-acyltransferase, EC 2.3.1.16, 2.3.1.9
   Acetyl-CoA + Hexanoyl-CoA <=> CoA + 3-Oxooctanoyl-CoA  (cytosol)
   Genes: TRUNC_100__k141_18579_16 or TRUNC_100__k141_56029_11
   KEGG R04747; MetaNetX MNXR109092

8. rxn03796, EC 2.3.1.16, 2.3.1.9
   CoA + Benzoyl acetyl-CoA <=> H+ + Acetyl-CoA + Benzoyl-CoA  (cytosol)
   Genes: TRUNC_100__k141_18579_16 or TRUNC_100__k141_56029_11
   KEGG R05506; MetaNetX MNXR109642

9. Acyl-CoA:acetyl-CoA C-acyltransferase, EC 2.3.1.16, 2.3.1.9
   Acetyl-CoA + Acyl-CoA <=> CoA + 3-Oxoacyl-CoA  (cytosol)
   Genes: TRUNC_100__k141_18579_16 or TRUNC_100__k141_56029_11
   KEGG R00391; MetaNetX MNXR100928

10. Lauroyl-CoA:acetyl-CoA C-acyltransferase, EC 2.3.1.16, 2.3.1.9
   Acetyl-CoA + Lauroyl-CoA <=> CoA + 3-Oxotetradecanoyl-CoA  (cytosol)
   Genes: TRUNC_100__k141_18579_16 or TRUNC_100__k141_56029_11
   KEGG R03858; MetaNetX MNXR95201

11. rxn07681, EC 2.3.1.16, 2.3.1.9
   Acetyl-CoA + OPC6-CoA <=> CoA + 3-Oxo-OPC8-CoA  (cytosol)
   Genes: TRUNC_100__k141_18579_16 or TRUNC_100__k141_56029_11
   KEGG R07891; MetaNetX MNXR111474

12. rxn07685, EC 2.3.1.16, 2.3.1.9
   Acetyl-CoA + OPC4-CoA <=> CoA + 3-Oxo-OPC6-CoA  (cytosol)
   Genes: TRUNC_100__k141_18579_16 or TRUNC_100__k141_56029_11
   KEGG R07895; MetaNetX MNXR111478

13. rxn07689, EC 2.3.1.16, 2.3.1.9
   Acetyl-CoA + (+)-7-Isojasmonic acid CoA <=> CoA + 3-Oxo-OPC4-CoA  (cytosol)
   Genes: TRUNC_100__k141_18579_16 or TRUNC_100__k141_56029_11
   KEGG R07899; MetaNetX MNXR111482

14. rxn07727, EC 2.3.1.16, 2.3.1.9
   Acetyl-CoA + (4Z,7Z,10Z,13Z,16Z,19Z)-Docosahexaenoyl-CoA <=> CoA + (6Z,9Z,12Z,15Z,18Z,21Z)-3-Oxotetracosahexa-6,9,12,15,18,21-enoyl-CoA  (cytosol)
   Genes: TRUNC_100__k141_18579_16 or TRUNC_100__k141_56029_11
   KEGG R07937; MetaNetX MNXR111520

15. rxn07743, EC 2.3.1.16, 2.3.1.9
   Acetyl-CoA + (4Z,7Z,10Z,13Z,16Z)-Docosapentaenoyl-CoA <=> CoA + (6Z,9Z,12Z,15Z,18Z)-3-Oxotetracosapenta-6,9,12,15,18-enoyl-CoA  (cytosol)
   Genes: TRUNC_100__k141_18579_16 or TRUNC_100__k141_56029_11
   KEGG R07953; MetaNetX MNXR111536

16. 7-methyl-3-oxo-6-octenoyl-CoA:acetyl-CoA C-acyltransferase, EC 2.3.1.16, 2.3.1.9
   CoA + 7-Methyl-3-oxo-6-octenoyl-CoA <=> Acetyl-CoA + 5-Methylhex-4-enoyl-CoA  (cytosol)
   Genes: TRUNC_100__k141_18579_16 or TRUNC_100__k141_56029_11
   KEGG R08091; MetaNetX MNXR111670

17. 3-methylcrotonyl-CoA:acetyl-CoA C-acyltransferase, EC 2.3.1.16, 2.3.1.9
   CoA + 5-Methyl-3-oxo-4-hexenoyl-CoA <=> H+ + Acetyl-CoA + Dimethylacryloyl-CoA  (cytosol)
   Genes: TRUNC_100__k141_18579_16 or TRUNC_100__k141_56029_11
   KEGG R08095; MetaNetX MNXR111674

18. acetyl-CoA C-acyltransferase, putative / 3-ketoacyl-CoA thiolase, putative, EC 2.3.1.16, 2.3.1.9
   CoA + 3alpha,7alpha-Dihydroxy-5beta-24-oxocholestanoyl-CoA => Propionyl-CoA + Chenodeoxyglycocholoyl-CoA  (cytosol)
   Genes: TRUNC_100__k141_18579_16 or TRUNC_100__k141_56029_11

19. rxn04700, EC 1.1.1.-
   NAD + 1-(4'-Hydroxyphenyl)ethanol <=> H+ + NADH + 4'-Hydroxyacetophenone  (cytosol)
   KEGG R06891; MetaNetX MNXR110619

20. 3-ketoacyl-CoA thiolase, EC 2.3.1.16, 2.3.1.9
   CoA + 3-Oxostearoyl-CoA => H+ + Acetyl-CoA + Palmitoyl-CoA  (cytosol)
   Genes: TRUNC_100__k141_18579_16 or TRUNC_100__k141_56029_11

Genes: TRUNC_100__k141_18579_16, TRUNC_100__k141_56029_11